Pyrimidine metabolism in Capnocytophaga cynodegmi
Subsystem of 28189.7 (emmamglass/PATHGENN), a genome-scale metabolic model of Capnocytophaga cynodegmi. It holds 57 reactions and 45 genes.
The model file names no subsystems; reactions are grouped by the subsystem or pathway that their identifiers have in BiGG, VMH, KEGG or MetaCyc, so a group may be only a fragment of its pathway.
Identifiers like rai:RA0C_0648 are KEGG genes, often of other species, which seem to stand in for this genome's matching genes.

1. Cytidine-5'-Monophosphate Phosphohydrolase, EC 3.1.3.5, 3.1.3.91
   CMP + H2O -> Cytidine + Phosphate  (cytosol)
   Genes: rai:RA0C_0648 or ccyn:CGC48_02380 or ccyn:CGC48_02585 or mlo:mlr3017

2. Cytidine Deaminase, EC 3.5.4.5
   H2O + H+ + Cytidine <-> NH3 + Uridine  (cytosol)
   Genes: ccyn:CGC48_02620

3. ATP:uridine 5'-phosphotransferase, EC 2.7.1.48
   ATP + Uridine <-> ADP + H+ + UMP  (cytosol)
   Genes: tlt:OCC_10494 or ccyn:CGC48_10585

4. Rxnqt-4150, EC 3.1.3.5
   UMP + H2O -> Uridine + Phosphate  (cytosol)
   Genes: rai:RA0C_0648 or ccyn:CGC48_02380 or ccyn:CGC48_02585 or mlo:mlr3017

5. Uridine:Phosphate Alpha-D-Ribosyltransferase, EC 2.4.2.2, 2.4.2.3
   Phosphate + Uridine <-> Uracil + Ribose 1-phosphate  (cytosol)
   Genes: ccyn:CGC48_08190

6. deoxyuridine:orthophosphate 2-deoxy-D-ribosyltransferase, EC 2.4.2.1, 2.4.2.23, 2.4.2.3
   Phosphate + Deoxyuridine <-> Uracil + deoxyribose-1-phosphate  (cytosol)
   Genes: ccyn:CGC48_09985 or ccyn:CGC48_08190

7. UMP diphosphorylase, EC 2.4.2.9
   Uracil + PRPP -> PPi + H+ + UMP  (cytosol)
   Genes: ccyn:CGC48_08780 or ccyn:CGC48_11350 or ccyn:CGC48_08370

8. Ump Kinase, EC 2.7.4.14, 2.7.4.22, 2.7.4.4
   ATP + H+ + UMP <-> ADP + UDP  (cytosol)
   Genes: ccyn:CGC48_11130 or ccyn:CGC48_03185

9. ITP:uridine 5'-phosphotransferase, EC 2.7.1.48
   ITP + Uridine <-> H+ + IDP + UMP  (cytosol)
   Genes: ccyn:CGC48_10585

10. ITP:cytidine 5'-phosphotransferase, EC 2.7.1.48
   ITP + Cytidine <-> CMP + H+ + IDP  (cytosol)
   Genes: ccyn:CGC48_10585

11. dUTP:uridine 5'-phosphotransferase, EC 2.7.1.48
   Uridine + dUTP <-> H+ + UMP + dUDP  (cytosol)
   Genes: ccyn:CGC48_10585

12. dGTP:uridine 5'-phosphotransferase, EC 2.7.1.48
   dGTP + Uridine <-> H+ + UMP + dGDP  (cytosol)
   Genes: ccyn:CGC48_10585

13. GTP:uridine 5'-phosphotransferase, EC 2.7.1.48
   GTP + Uridine <-> GDP + H+ + UMP  (cytosol)
   Genes: ccyn:CGC48_10585

14. UTP:uridine 5'-phosphotransferase, EC 2.7.1.48
   UTP + Uridine <-> UDP + H+ + UMP  (cytosol)
   Genes: ccyn:CGC48_10585

15. dCTP:uridine 5'-phosphotransferase, EC 2.7.1.48
   Uridine + dCTP <-> H+ + UMP + dCDP  (cytosol)
   Genes: ccyn:CGC48_10585

16. dTTP:uridine 5'-phosphotransferase, EC 2.7.1.48
   Uridine + TTP <-> H+ + UMP + dTDP  (cytosol)
   Genes: ccyn:CGC48_10585

17. dATP:uridine 5'-phosphotransferase, EC 2.7.1.48
   dATP + Uridine <-> H+ + UMP + dADP  (cytosol)
   Genes: ccyn:CGC48_10585

18. dATP:cytidine 5'-phosphotransferase, EC 2.7.1.48
   dATP + Cytidine <-> CMP + H+ + dADP  (cytosol)
   Genes: ccyn:CGC48_10585

19. Dtdp Phosphotransferase, EC 2.7.4.6
   dTDP + ATP <-> ADP + TTP  (cytosol)
   Genes: ccyn:CGC48_07860

20. dTTP:cytidine 5'-phosphotransferase, EC 2.7.1.48
   TTP + Cytidine <-> CMP + H+ + dTDP  (cytosol)
   Genes: ccyn:CGC48_10585

21. ATP:dTMP phosphotransferase, EC 2.7.4.12, 2.7.4.13, 2.7.4.9
   ATP + H+ + dTMP <-> ADP + dTDP  (cytosol)

22. 2'-Deoxycytidine diphosphate:oxidized-thioredoxin 2'-oxidoreductase, EC 1.17.4.1
   CDP + trdrd <-> dCDP + H2O + trdox  (cytosol)
   Genes: ccyn:CGC48_10155 or ccyn:CGC48_02460 or ccyn:CGC48_09910 or ccyn:CGC48_09900

23. Dcdp Phosphotransferase, EC 2.7.4.6
   ATP + dCDP <-> dCTP + ADP  (cytosol)
   Genes: ccyn:CGC48_07860

24. dCTP:cytidine 5'-phosphotransferase, EC 2.7.1.48
   dCTP + Cytidine <-> CMP + H+ + dCDP  (cytosol)
   Genes: ccyn:CGC48_10585

25. Cytidylate Kinase, EC 2.7.4.14, 2.7.4.25
   ATP + H+ + dCMP <-> ADP + dCDP  (cytosol)
   Genes: ccyn:CGC48_03185

26. 2'-Deoxyuridine 5'-diphosphate:oxidized-thioredoxin, EC 1.17.4.1
   trdrd + UDP <-> dUDP + trdox + H2O  (cytosol)
   Genes: ccyn:CGC48_10155 or ccyn:CGC48_02460 or ccyn:CGC48_09910 or ccyn:CGC48_09900

27. Dudp Phosphotransferase, EC 2.7.4.6
   ATP + dUDP <-> ADP + dUTP  (cytosol)
   Genes: ccyn:CGC48_07860

28. Dutp Pyrophosphatase, EC 3.6.1.19, 3.6.1.23
   dUTP + H2O -> dUMP + PPi + 2 H+  (cytosol)
   Genes: ccyn:CGC48_10800 or ccyn:CGC48_11195 or ccyn:CGC48_06575 or pbq:C3V37_07720

29. 5'-Nucleotidase (Dump), EC 3.1.3.5
   H2O + dUMP -> Deoxyuridine + Phosphate  (cytosol)
   Genes: rai:RA0C_0648 or ccyn:CGC48_02380 or ccyn:CGC48_02585 or mlo:mlr3017

30. ATP:deoxyuridine 5'-phosphotransferase, EC 2.7.1.21
   ATP + Deoxyuridine <-> ADP + H+ + dUMP  (cytosol)
   Genes: ccyn:CGC48_06340

31. Dcmp Aminohydrolase, EC 3.5.4.12
   H2O + H+ + dCMP <-> NH3 + dUMP  (cytosol)
   Genes: ccyn:CGC48_01850

32. 5,10-Methylenetetrahydrofolate:dUMP C-methyltransferase, EC 2.1.1.45
   5-10-Methylenetetrahydrofolate + dUMP -> Dihydrofolate + dTMP  (cytosol)
   Genes: ccyn:CGC48_05195

33. 5'-nucleotidase (dTMP), EC 3.1.3.35, 3.1.3.5
   dTMP + H2O -> Thymidine + Phosphate  (cytosol)
   Genes: rai:RA0C_0648 or ccyn:CGC48_02380 or ccyn:CGC48_02585 or mlo:mlr3017

34. ATP:thymidine 5'-phosphotransferase, EC 2.7.1.21
   Thymidine + ATP <-> dTMP + ADP + H+  (cytosol)
   Genes: ccyn:CGC48_06340

35. Deoxycytidine aminohydrolase, EC 3.5.4.14, 3.5.4.5
   H2O + H+ + Deoxycytidine <-> NH3 + Deoxyuridine  (cytosol)
   Genes: ccyn:CGC48_02620

36. dUTP:cytidine 5'-phosphotransferase, EC 2.7.1.48
   dUTP + Cytidine <-> CMP + H+ + dUDP  (cytosol)
   Genes: ccyn:CGC48_10585

37. Thioredoxin Reductase (Nadph), EC 1.6.4.5, 1.8.1.9
   NADPH + H+ + trdox <-> NADP + trdrd  (cytosol)
   Genes: ccyn:CGC48_06435 or ccyn:CGC48_08115 or mye:AB431_13555 or git:C6V83_10585

38. dGTP:cytidine 5'-phosphotransferase, EC 2.7.1.48
   dGTP + Cytidine <-> CMP + H+ + dGDP  (cytosol)
   Genes: ccyn:CGC48_10585

39. 5,6-Dihydrouracil:NAD+ oxidoreductase, EC 1.3.1.1
   Hydrouracil + NAD <-> NADH + H+ + Uracil  (cytosol)
   Genes: nao:Y958_16825

40. ATP:cytidine 5'-phosphotransferase, EC 2.7.1.-, 2.7.1.213, 2.7.1.48
   ATP + Cytidine <-> ADP + CMP + H+  (cytosol)
   Genes: tlt:OCC_10494 or ccyn:CGC48_10585

41. UTP:cytidine 5'-phosphotransferase, EC 2.7.1.48
   UTP + Cytidine <-> UDP + CMP + H+  (cytosol)
   Genes: ccyn:CGC48_10585

42. GTP:cytidine 5'-phosphotransferase, EC 2.7.1.-, 2.7.1.48
   GTP + Cytidine <-> GDP + CMP + H+  (cytosol)
   Genes: ccyn:CGC48_10585

43. CARBPSYN-RXN, EC 6.3.5.5
   H2O + 2 ATP + L-Glutamine + H2CO3 -> Carbamoylphosphate + 2 ADP + Phosphate + L-Glutamate + 2 H+  (cytosol)
   Genes: mpw:MPR_2129 or haxi:HAALTHF_04080n or csto:CGC58_04865 or ccyn:CGC48_07325 or ccyn:CGC48_03175 or ccyn:CGC48_02830

44. ASPCARBTRANS-RXN, EC 2.1.3.2
   L-Aspartate + Carbamoylphosphate -> Phosphate + H+ + N-Carbamoyl-L-aspartate  (cytosol)
   Genes: ccyn:CGC48_08375

45. Dihydroorotase, EC 3.5.2.3
   N-Carbamoyl-L-aspartate + H+ <-> S-Dihydroorotate + H2O  (cytosol)
   Genes: ccyn:CGC48_08275 or ccyn:CGC48_10965

46. (S)-dihydroorotate:quinone oxidoreductase, EC 1.3.5.2
   Chinone + S-Dihydroorotate <-> Orotate + Quinol  (cytosol)
   Genes: ccyn:CGC48_09655

47. OPRT, EC 2.4.2.10
   Orotidylic acid + PPi + H+ <-> PRPP + Orotate  (cytosol)
   Genes: ccyn:CGC48_00105

48. ODCase, EC 4.1.1.23
   H+ + Orotidylic acid -> CO2 + UMP  (cytosol)
   Genes: ccyn:CGC48_03230

49. 5,6-Dihydrothymine:NAD+ oxidoreductase, EC 1.3.1.1
   Dihydrothymine + NAD <-> Thymine + NADH + H+  (cytosol)
   Genes: nao:Y958_16825

50. ATP:UDP phosphotransferase, EC 2.7.4.6
   ATP + UDP <-> ADP + UTP  (cytosol)
   Genes: ccyn:CGC48_07860

51. CTP synthase, EC 6.3.4.2
   ATP + L-Glutamine + UTP + H2O -> ADP + Phosphate + L-Glutamate + CTP + 2 H+  (cytosol)
   Genes: ccyn:CGC48_09190

52. ATP:CDP phosphotransferase, EC 2.7.4.6
   ATP + CDP <-> ADP + CTP  (cytosol)
   Genes: ccyn:CGC48_07860

53. Utp:Ammonia Ligase (Adp-Forming), EC 6.3.4.2
   ATP + NH3 + UTP -> ADP + Phosphate + CTP + 2 H+  (cytosol)
   Genes: ccyn:CGC48_09190

54. Atp:2'-Deoxy-5-Hydroxymethylcytidine-5'-Diphosphate Phosphotransferase, EC 2.7.4.6
   2'-Deoxy-5-hydroxymethylcytidine-5'-diphosphate + ATP <-> 2'-Deoxy-5-hydroxymethylcytidine-5'-triphosphate + ADP  (cytosol)
   Genes: ccyn:CGC48_07860

55. Cytidylate Kinase, EC 2.7.4.14, 2.7.4.25
   ATP + CMP + H+ <-> ADP + CDP  (cytosol)
   Genes: ccyn:CGC48_03185

56. 5'-Nucleotidase (Dcmp), EC 3.1.3.-, 3.1.3.5
   dCMP + H2O -> Deoxycytidine + Phosphate  (cytosol)
   Genes: rai:RA0C_0648 or ccyn:CGC48_02380 or ccyn:CGC48_02585 or mlo:mlr3017

57. ATP:deoxycitidine 5'-phosphotransferase, EC 2.7.1.145, 2.7.1.74
   ATP + Deoxycytidine <-> ADP + H+ + dCMP  (cytosol)
   Genes: ccyn:CGC48_00555 or tlt:OCC_10494

Genes: ccyn:CGC48_09190, ccyn:CGC48_10800, ccyn:CGC48_11195, ccyn:CGC48_06575, pbq:C3V37_07720, rai:RA0C_0648, ccyn:CGC48_02380, ccyn:CGC48_02585, mlo:mlr3017, ccyn:CGC48_00555, tlt:OCC_10494, ccyn:CGC48_09985, ccyn:CGC48_08190, mpw:MPR_2129, haxi:HAALTHF_04080n, csto:CGC58_04865, ccyn:CGC48_07325, ccyn:CGC48_03175, ccyn:CGC48_02830, ccyn:CGC48_10155, ccyn:CGC48_02460, ccyn:CGC48_09910, ccyn:CGC48_09900, ccyn:CGC48_01850, ccyn:CGC48_06435, ccyn:CGC48_08115, mye:AB431_13555, git:C6V83_10585, ccyn:CGC48_08780, ccyn:CGC48_11350, ccyn:CGC48_08370, ccyn:CGC48_06340, ccyn:CGC48_08275, ccyn:CGC48_10965, ccyn:CGC48_09655, ccyn:CGC48_00105, ccyn:CGC48_05195, ccyn:CGC48_03230, nao:Y958_16825, ccyn:CGC48_07860, ccyn:CGC48_02620, ccyn:CGC48_10585, ccyn:CGC48_08375, ccyn:CGC48_11130, ccyn:CGC48_03185